Lysine degradation in Lactobacillus amylovorus (strain GRL 1112)
Subsystem of Path2Models BMID000000141700, a genome-scale metabolic model of Lactobacillus amylovorus (strain GRL 1112). It holds 1 reaction and 1 gene.
The model assigns no subsystems; reactions are grouped by the KEGG pathway of their KEGG reaction, so a group may be only a fragment of its pathway. Arrows are two-way because the pipeline did not curate directions.

1. Acetyl-CoA:acetyl-CoA C-acetyltransferase (MNXR341_i), EC 2.3.1.16, 2.3.1.9
   CoA + acetoacetyl-CoA(4-) <-> 2 acetyl-CoA(4-)  (intracellular)
   Genes: LA2_03240